Path2Models BMID000000141309: Pyrimidine metabolism
Organism: Escherichia coli O157:H7 str. Sakai
95 reactions and 98 genes.
The model assigns no subsystems; reactions are grouped by the KEGG pathway of their KEGG reaction, so a group may be only a fragment of its pathway. Arrows are two-way because the pipeline did not curate directions.

1. ATP:UMP phosphotransferase (MNXR56029_i), EC 2.7.4.14, 2.7.4.22, 2.7.4.25, 2.7.4.4
   UDP + ADP ⇌ ATP + UMP(2-)  (intracellular)
   Genes: ECs0173 or ECs0993 or MetaCyc_GJFA_171_MONOMER or MetaCyc_GJFA_991_MONOMER

2. UMP:diphosphate phospho-alpha-D-ribosyltransferase (MNXR56037_i), EC 2.4.2.9
   uracil + 5-phosphoribosyl diphosphate ⇌ diphosphate(3-) + UMP(2-)  (intracellular)
   Genes: ECs3360 or MetaCyc_GJFA_3322_MONOMER

3. Orotidine-5'-phosphate:diphosphate phospho-alpha-D-ribosyl-transferase (MNXR55810_i), EC 2.4.2.10
   orotate + 5-phosphoribosyl diphosphate ⇌ diphosphate(3-) + orotidine 5'-phosphate(3-)  (intracellular)
   Genes: ECs4517 or MetaCyc_GJFA_4484_MONOMER

4. orotidine-5'-phosphate carboxy-lyase (UMP-forming) (MNXR3967_i), EC 4.1.1.23
   H(+) + orotidine 5'-phosphate(3-) ⇌ CO(2) + UMP(2-)  (intracellular)
   Genes: ECs1854 or MetaCyc_GJFA_1829_MONOMER

5. N-Carbamoyl-beta-alanine amidohydrolase (MNXR5290_i), EC 3.5.1.6
   2 H(+) + H2O + N-carbamoyl-beta-alaninate ⇌ CO(2) + beta-alanine zwitterion + NH4(+)  (intracellular)

6. CTP aminohydrolase (MNXR1476_i), EC 3.5.4.13
   H(+) + H2O + CTP(3-) ⇌ UTP (3-) + NH4(+)  (intracellular)
   Genes: ECs2872

7. UTP:ammonia ligase (ADP-forming) (MNXR1317_i), EC 6.3.4.2
   2 H(+) + CTP(3-) + ADP + phosphate ⇌ UTP (3-) + NH4(+) + ATP  (intracellular)
   Genes: ECs3640

8. Cytidine aminohydrolase (MNXR1374_i), EC 3.5.4.5
   H(+) + H2O + cytidine ⇌ NH4(+) + uridine  (intracellular)
   Genes: ECs3035 or MetaCyc_GJFA_2984_MONOMER

9. Cytosine aminohydrolase (MNXR1306_i), EC 3.5.4.1
   H(+) + H2O + cytosine ⇌ NH4(+) + uracil  (intracellular)
   Genes: ECs0390 or MetaCyc_GJFA_384_MONOMER

10. dCTP aminohydrolase (MNXR1475_i), EC 3.5.4.13, 3.5.4.14
   H(+) + H2O + dCTP(3-) ⇌ NH4(+) + dUTP(3-)  (intracellular)
   Genes: ECs2872 or MetaCyc_GJFA_2835_MONOMER

11. dUTP:uridine 5'-phosphotransferase (MNXR59355_i), EC 2.7.1.48
   2 H(+) + dUDP + UMP(2-) ⇌ uridine + dUTP(3-)  (intracellular)
   Genes: ECs2873

12. dUTP:cytidine 5'-phosphotransferase (MNXR59360_i), EC 2.7.1.48
   2 H(+) + CMP + dUDP ⇌ cytidine + dUTP(3-)  (intracellular)
   Genes: ECs2873

13. ATP:cytidine 5'-phosphotransferase (MNXR1376_i), EC 2.7.1.-, 2.7.1.48, 2.7.1.76
   H(+) + CMP + ADP ⇌ ATP + cytidine  (intracellular)
   Genes: ECs2873

14. UTP:cytidine 5'-phosphotransferase (MNXR59163_i), EC 2.7.1.48
   2 H(+) + UDP + CMP ⇌ UTP (3-) + cytidine  (intracellular)
   Genes: ECs2873

15. GTP:cytidine 5'-phosphotransferase (MNXR55181_i), EC 2.7.1.-, 2.7.1.48
   H(+) + cytidine + GTP ⇌ H(+) + GDP(2-) + CMP  (intracellular)
   Genes: ECs2873

16. GTP:uridine 5'-phosphotransferase (MNXR56043_i), EC 2.7.1.48
   H(+) + uridine + GTP ⇌ H(+) + GDP(2-) + UMP(2-)  (intracellular)
   Genes: ECs2873 or MetaCyc_GJFA_2836_MONOMER

17. ATP:uridine 5'-phosphotransferase (MNXR5306_i), EC 2.7.1.48
   H(+) + ADP + UMP(2-) ⇌ uridine + ATP  (intracellular)
   Genes: ECs2873 or MetaCyc_GJFA_2836_MONOMER

18. UTP:uridine 5'-phosphotransferase (MNXR59210_i), EC 2.7.1.48
   2 H(+) + UDP + UMP(2-) ⇌ UTP (3-) + uridine  (intracellular)
   Genes: ECs2873

19. ITP:uridine 5'-phosphotransferase (MNXR56044_i), EC 2.7.1.48
   2 H(+) + UMP(2-) + IDP ⇌ uridine + ITP(3-)  (intracellular)
   Genes: ECs2873

20. ITP:cytidine 5'-phosphotransferase (MNXR59209_i), EC 2.7.1.48
   2 H(+) + CMP + IDP ⇌ cytidine + ITP(3-)  (intracellular)
   Genes: ECs2873

21. dATP:cytidine 5'-phosphotransferase (MNXR59265_i), EC 2.7.1.48
   H(+) + CMP + dADP ⇌ dATP + cytidine  (intracellular)
   Genes: ECs2873

22. dGTP:cytidine 5'-phosphotransferase (MNXR59318_i), EC 2.7.1.48
   2 H(+) + CMP + dGDP ⇌ cytidine + dGTP(3-)  (intracellular)
   Genes: ECs2873

23. dTTP:cytidine 5'-phosphotransferase (MNXR59319_i), EC 2.7.1.48
   2 H(+) + dTDP + CMP ⇌ cytidine + dTTP(3-)  (intracellular)
   Genes: ECs2873

24. dCTP:cytidine 5'-phosphotransferase (MNXR59359_i), EC 2.7.1.48
   2 H(+) + CMP + dCDP ⇌ cytidine + dCTP(3-)  (intracellular)
   Genes: ECs2873

25. Cytidine-5'-monophosphate phosphohydrolase (MNXR3877_i), EC 3.1.3.1, 3.1.3.2, 3.1.3.5
   H2O + CMP ⇌ cytidine + phosphate  (intracellular)
   Genes: ECs0533 or ECs3175 or ECs3598 or ECs5332

26. Cytidine ribohydrolase (MNXR57736_i), EC 3.2.2.1, 3.2.2.3, 3.2.2.8
   H2O + cytidine ⇌ beta-D-ribose + cytosine  (intracellular)
   Genes: ECs3054

27. Cytidine:orthophosphate alpha-D-ribosyltransferase (MNXR4547_i), EC 2.4.2.2
   cytidine + phosphate ⇌ alpha-D-ribose 1-phosphate(2-) + cytosine  (intracellular)
   Genes: ECs3054

28. Uridine:phosphate alpha-D-ribosyltransferase (MNXR4548_i), EC 2.4.2.2, 2.4.2.3
   uridine + phosphate ⇌ uracil + alpha-D-ribose 1-phosphate(2-)  (intracellular)
   Genes: ECs4761 or MetaCyc_GJFA_4743_MONOMER

29. deoxyuridine:orthophosphate 2-deoxy-D-ribosyltransferase (MNXR1813_i), EC 2.4.2.1, 2.4.2.2, 2.4.2.23, 2.4.2.4
   2'-deoxyuridine + phosphate ⇌ uracil + 2-deoxy-alpha-D-ribose 1-phosphate(2-)  (intracellular)
   Genes: ECs5343 or ECs5341 or MetaCyc_GJFA_5353_MONOMER

30. thymidine:phosphate deoxy-alpha-D-ribosyltransferase (MNXR5093_i), EC 2.4.2.2, 2.4.2.4
   thymidine + phosphate ⇌ thymine + 2-deoxy-alpha-D-ribose 1-phosphate(2-)  (intracellular)
   Genes: ECs5341 or MetaCyc_GJFA_5353_MONOMER

31. 5-Methylcytosine aminohydrolase (MNXR9867_i), EC 3.5.4.1
   H(+) + H2O + 5-methylcytosine ⇌ NH4(+) + thymine  (intracellular)
   Genes: ECs0390

32. Deoxycytidine aminohydrolase (MNXR1478_i), EC 3.5.4.14, 3.5.4.5
   H(+) + H2O + 2'-deoxycytidine ⇌ NH4(+) + 2'-deoxyuridine  (intracellular)
   Genes: ECs3035 or MetaCyc_GJFA_2984_MONOMER

33. ATP:deoxyuridine 5'-phosphotransferase (MNXR1812_i), EC 2.7.1.21, 2.7.1.76
   H(+) + dUMP + ADP ⇌ ATP + 2'-deoxyuridine  (intracellular)
   Genes: ECs1740 or MetaCyc_GJFA_1724_MONOMER

34. R09983 (MNXR19160_i), EC 3.5.1.-
   H(+) + H2O + (Z)-3-aminoacrylate ⇌ NH4(+) + 3-oxopropanoate  (intracellular)
   Genes: ECs1255

35. 3-hydroxypropionate:NADP+ oxidoreductase (MNXR8993_i), EC 1.1.1.-, 1.1.1.298
   H(+) + 3-oxopropanoate + NADPH ⇌ NADP(+) + 3-hydroxypropanoate  (intracellular)
   Genes: ECs2148 or ECs1254 or MetaCyc_GJFA_1247_MONOMER

36. NADPH:oxidized-thioredoxin oxidoreductase (MNXR5117_i), EC 1.6.4.5, 1.8.1.9
   H(+) + thioredoxin disulfide + NADPH ⇌ thioredoxin + NADP(+)  (intracellular)
   Genes: ECs0973 or MetaCyc_GJFA_971_MONOMER

37. 5,6-Dihydrouracil:NADP+ oxidoreductase (MNXR1810_i), EC 1.3.1.1, 1.3.1.2
   H(+) + uracil + NADPH ⇌ NADP(+) + 5,6-dihydrouracil  (intracellular)
   Genes: MetaCyc_GJFA_2988_MONOMER

38. 5,6-Dihydrouracil amidohydrolase (MNXR1580_i), EC 3.5.2.2
   H2O + 5,6-dihydrouracil ⇌ H(+) + N-carbamoyl-beta-alaninate  (intracellular)
   Genes: ECs3746 or MetaCyc_GJFA_3713_MONOMER

39. 5,6-Dihydrouracil:NAD+ oxidoreductase (MNXR5810_i), EC 1.3.1.1
   H(+) + NADH(2-) + uracil ⇌ 5,6-dihydrouracil + NAD(+)  (intracellular)
   Genes: MetaCyc_GJFA_2988_MONOMER

40. (S)-dihydroorotate:NAD+ oxidoreductase (MNXR5700_i), EC 1.3.1.14, 1.3.3.2, 1.3.99.11
   H(+) + NADH(2-) + orotate ⇌ (S)-dihydroorotate + NAD(+)  (intracellular)
   Genes: ECs1029

41. (S)-dihydroorotate amidohydrolase (MNXR1576_i), EC 3.5.2.3
   H2O + (S)-dihydroorotate ⇌ H(+) + N-carbamoyl-L-aspartate(2-)  (intracellular)
   Genes: ECs1440 or MetaCyc_GJFA_1426_MONOMER

42. carbamoyl-phosphate:L-aspartate carbamoyltransferase (MNXR856_i), EC 2.1.3.2
   H(+) + N-carbamoyl-L-aspartate(2-) + phosphate ⇌ carbamoyl phosphate(2-) + L-aspartate(1-)  (intracellular)
   Genes: ECs5221 or ECs5222 or MetaCyc_GJFA_3710_MONOMER or MetaCyc_GJFA_5231_MONOMER or MetaCyc_GJFA_5232_MONOMER

43. hydrogen-carbonate:L-glutamine amido-ligase (ADP-forming, carbamate-phosphorylating) (MNXR33037_i), EC 6.3.5.5
   H2O + 2 ATP + L-glutamine zwitterion + bicarbonate ⇌ 2 H(+) + carbamoyl phosphate(2-) + 2 ADP + L-glutamate + phosphate  (intracellular)
   Genes: ECs0035 or ECs0036 or MetaCyc_GJFA_33_MONOMER or MetaCyc_GJFA_34_MONOMER

44. UTP:L-glutamine amido-ligase (ADP-forming) (MNXR32700_i), EC 6.3.4.2
   2 H(+) + CTP(3-) + ADP + L-glutamate + phosphate ⇌ UTP (3-) + H2O + ATP + L-glutamine zwitterion  (intracellular)
   Genes: ECs3640 or MetaCyc_GJFA_3603_MONOMER

45. UTP:RNA uridylyltransferase (MNXR59158_i), EC 2.7.7.48, 2.7.7.52, 2.7.7.6
   diphosphate(3-) + A 3'-phosphopolynucleotide ⇌ UTP (3-) + A 3'-phosphopolynucleotide  (intracellular)
   Genes: ECs4160 or ECs4524 or ECs4910 or ECs4911

46. polyribonucleotide:phosphate uridylyltransferase (MNXR59153_i), EC 2.7.7.8
   UDP + A 3'-phosphopolynucleotide ⇌ A 3'-phosphopolynucleotide + phosphate  (intracellular)
   Genes: ECs4045

47. CTP:RNA cytidylyltransferase (DNA-directed) (MNXR59157_i), EC 2.7.7.48, 2.7.7.6
   A 3'-phosphopolynucleotide + CTP(3-) ⇌ diphosphate(3-) + A 3'-phosphopolynucleotide  (intracellular)
   Genes: ECs4160 or ECs4524 or ECs4910 or ECs4911

48. polyribonucleotide:phosphate cytidylyltransferase (MNXR59155_i), EC 2.7.7.8
   CDP + A 3'-phosphopolynucleotide ⇌ A 3'-phosphopolynucleotide + phosphate  (intracellular)
   Genes: ECs4045

49. Deoxycytidine triphosphate:DNA deoxynucleotidyltransferase (DNA-directed) (MNXR14584_i), EC 2.7.7.7
   diphosphate(3-) + DNA ⇌ dCTP(3-) + DNA  (intracellular)
   Genes: ECs0186 or ECs0211 or ECs0523 or ECs0678 or ECs1477 or ECs2552 or ECs4636 or ECs4786 or ECs5236 or ECs5330

50. dCTP:uridine 5'-phosphotransferase (MNXR59354_i), EC 2.7.1.48
   2 H(+) + dCDP + UMP(2-) ⇌ uridine + dCTP(3-)  (intracellular)
   Genes: ECs2873

51. 2'-Deoxyuridine 5'-triphosphate:oxydized-thioredoxin 2'-oxidoreductase (MNXR4649_i), EC 1.17.4.2
   thioredoxin + CTP(3-) ⇌ thioredoxin disulfide + H2O + dCTP(3-)  (intracellular)
   Genes: ECs5215

52. ATP:dCDP phosphotransferase (MNXR55764_i), EC 2.7.4.6
   H(+) + ATP + dCDP ⇌ dCTP(3-) + ADP  (intracellular)
   Genes: ECs3380 or MetaCyc_GJFA_3343_MONOMER

53. 2'-Deoxyuridine 5'-diphosphate:oxidized-thioredoxin 2'-oxidoreductase (MNXR55892_i), EC 1.17.4.1
   thioredoxin + UDP ⇌ thioredoxin disulfide + H2O + dUDP  (intracellular)
   Genes: ECs3117 or ECs3118 or ECs3538 or ECs3539 or MetaCyc_GJFA_3069_MONOMER or MetaCyc_GJFA_3070_MONOMER or MetaCyc_GJFA_3502_MONOMER or MetaCyc_GJFA_3503_MONOMER

54. ATP:dUDP phosphotransferase (MNXR55763_i), EC 2.7.4.6
   H(+) + ATP + dUDP ⇌ dUTP(3-) + ADP  (intracellular)
   Genes: ECs3380 or MetaCyc_GJFA_3343_MONOMER

55. 2'-Deoxyuridine 5'-triphosphate:oxydized-thioredoxin 2'-oxidoreductase (MNXR4651_i), EC 1.17.4.2
   thioredoxin disulfide + H2O + dUTP(3-) ⇌ UTP (3-) + thioredoxin  (intracellular)
   Genes: ECs5215

56. 2'-Deoxycytidine diphosphate:oxidized-thioredoxin 2'-oxidoreductase (MNXR55890_i), EC 1.17.4.1
   thioredoxin + CDP ⇌ thioredoxin disulfide + H2O + dCDP  (intracellular)
   Genes: ECs3117 or ECs3118 or ECs3538 or ECs3539

57. ATP:dCMP phosphotransferase (MNXR55188_i), EC 2.7.4.14, 2.7.4.25, 2.7.4.-
   dCDP + ADP ⇌ dCMP(2-) + ATP  (intracellular)
   Genes: ECs0993 or MetaCyc_GJFA_991_MONOMER

58. 2'-Deoxycytidine 5'-monophosphate phosphohydrolase (MNXR3876_i), EC 3.1.3.-, 3.1.3.5
   H2O + dCMP(2-) ⇌ 2'-deoxycytidine + phosphate  (intracellular)
   Genes: ECs0533 or ECs3175 or ECs3598 or ECs5332

59. dCDP nucleotidohydrolase (MNXR55753_i), EC 3.6.1.12, 3.6.1.15, 3.6.1.19, 3.6.1.6, 3.6.1.9
   H2O + dCDP ⇌ H(+) + dCMP(2-) + phosphate  (intracellular)
   Genes: ECs0993

60. ATP:UDP phosphotransferase (MNXR55759_i), EC 2.7.4.6
   H(+) + UDP + ATP ⇌ UTP (3-) + ADP  (intracellular)
   Genes: ECs3380

61. Uridine triphosphate pyrophosphohydrolase (MNXR3903_i), EC 3.1.3.31, 3.1.4.1, 3.6.1.19, 3.6.1.23, 3.6.1.8, 3.6.1.9
   H(+) + diphosphate(3-) + UMP(2-) ⇌ UTP (3-) + H2O  (intracellular)
   Genes: ECs3641 or ECs3830

62. UTP phosphohydrolase (MNXR55756_i), EC 3.1.3.31, 3.1.3.8, 3.6.1.15, 3.6.1.28, 3.6.1.3, 3.6.1.39, 3.6.1.5, 3.6.1.6, 3.6.1.9, 3.6.3.44, 3.6.4.1, 3.6.4.12, 3.6.4.13, 3.6.4.2, 3.6.4.8, 3.6.4.9
   H(+) + H(+) + UDP + phosphate ⇌ UTP (3-) + H2O  (intracellular)

63. dUTP nucleotidohydrolase (MNXR1816_i), EC 3.6.1.19, 3.6.1.23
   H2O + dUTP(3-) ⇌ H(+) + diphosphate(3-) + dUMP  (intracellular)
   Genes: ECs4515 or ECs3830 or MetaCyc_GJFA_4482_MONOMER

64. ATP:dUMP phosphotransferase (MNXR56041_i), EC 2.7.4.14, 2.7.4.22, 2.7.4.25, 2.7.4.4, 2.7.4.9, 2.7.4.-
   dUDP + ADP ⇌ dUMP + ATP  (intracellular)
   Genes: ECs1476

65. 5,10-Methylenetetrahydrofolate:dUMP C-methyltransferase (MNXR5095_i), EC 2.1.1.45
   (6R)-5,10-methylenetetrahydrofolate + dUMP ⇌ dTMP + dihydrofolate(2-)  (intracellular)
   Genes: ECs3684 or MetaCyc_GJFA_3652_MONOMER

66. ATP:dTMP phosphotransferase (MNXR55303_i), EC 2.7.4.12, 2.7.4.9
   dTDP + ADP ⇌ dTMP + ATP  (intracellular)
   Genes: ECs1476 or MetaCyc_GJFA_1462_MONOMER

67. Thymidylate 5'-phosphohydrolase (MNXR3878_i), EC 3.1.3.35, 3.1.3.5
   H2O + dTMP ⇌ thymidine + phosphate  (intracellular)
   Genes: ECs0533 or ECs3175 or ECs3598 or ECs5332

68. ATP:thymidine 5'-phosphotransferase (MNXR5091_i), EC 2.7.1.21
   H(+) + dTMP + ADP ⇌ ATP + thymidine  (intracellular)
   Genes: ECs1740 or MetaCyc_GJFA_1724_MONOMER

69. deoxythymidine triphosphate:DNA deoxynucleotidyltransferase (DNA-directed) (MNXR14585_i), EC 2.7.7.7
   diphosphate(3-) + DNA ⇌ dTTP(3-) + DNA  (intracellular)
   Genes: ECs0186 or ECs0211 or ECs0523 or ECs0678 or ECs1477 or ECs2552 or ECs4636 or ECs4786 or ECs5236 or ECs5330

70. dTTP:uridine 5'-phosphotransferase (MNXR59320_i), EC 2.7.1.48
   2 H(+) + dTDP + UMP(2-) ⇌ uridine + dTTP(3-)  (intracellular)
   Genes: ECs2873

71. ATP:dTDP phosphotransferase (MNXR55761_i), EC 2.7.4.6
   H(+) + dTDP + ATP ⇌ dTTP(3-) + ADP  (intracellular)
   Genes: ECs3380 or MetaCyc_GJFA_3343_MONOMER

72. dATP:uridine 5'-phosphotransferase (MNXR59266_i), EC 2.7.1.48
   H(+) + dADP + UMP(2-) ⇌ dATP + uridine  (intracellular)
   Genes: ECs2873

73. dGTP:uridine 5'-phosphotransferase (MNXR59295_i), EC 2.7.1.48
   2 H(+) + dGDP + UMP(2-) ⇌ uridine + dGTP(3-)  (intracellular)
   Genes: ECs2873

74. Uridine 5'-monophosphate phosphohydrolase (MNXR3875_i), EC 3.1.3.1, 3.1.3.2, 3.1.3.25, 3.1.3.31, 3.1.3.5, 3.1.4.16
   H2O + UMP(2-) ⇌ uridine + phosphate  (intracellular)
   Genes: ECs0533 or ECs3175 or ECs3598 or ECs5332

75. CTP diphosphohydrolase (diphosphate-forming) (MNXR3899_i), EC 3.6.1.-, 3.6.1.19, 3.6.1.8
   H2O + CTP(3-) ⇌ H(+) + diphosphate(3-) + CMP  (intracellular)
   Genes: ECs3641 or MetaCyc_GJFA_2438_MONOMER

76. (S)-dihydroorotate:fumarate oxidoreductase (MNXR9364_i), EC 1.3.98.1
   orotate + succinate(2-) ⇌ (S)-dihydroorotate + fumarate(2-)  (intracellular)
   Genes: ECs1029 or MetaCyc_GJFA_1025_MONOMER

77. (S)-dihydroorotate:quinone oxidoreductase (MNXR59294_i), EC 1.3.5.2
   orotate + a quinol ⇌ a quinone + (S)-dihydroorotate  (intracellular)
   Genes: ECs1029

78. R09981 (MNXR19158_i)
   H2O + (Z)-3-ureidoacrylate + NAD(+) ⇌ NADH(2-) + (Z)-3-ureidoacrylate peracid  (intracellular)

79. uracil,FMNH2:oxygen oxidoreductase (uracil hydroxylating, ring-opening) (MNXR61268_i), EC 1.14.99.46
   H(+) + (Z)-3-ureidoacrylate peracid + flavin mononucleotide ⇌ uracil + FMNH2 + dioxygen  (intracellular)
   Genes: ECs1253 or ECs1258 or MetaCyc_GJFA_1251_MONOMER

80. uracil hydro-lyase (adding D-ribose 5-phosphate;pseudouridine-5'-phosphate-forming) (MNXR56054_i), EC 3.2.-.-, 4.2.1.70
   H2O + pseudouridine 5'-phosphate(2-) ⇌ uracil + D-ribose 5-phosphate  (intracellular)
   Genes: ECs3057

81. (Z)-3-ureidoacrylate-peracid amidohydrolase (MNXR19130_i), EC 3.5.1.-, 3.5.1.110
   H2O + (Z)-3-ureidoacrylate peracid ⇌ H(+) + (Z)-3-aminoperacrylic acid + carbamate  (intracellular)
   Genes: ECs1257 or MetaCyc_GJFA_1250_MONOMER

82. R09982 (MNXR19159_i)
   (Z)-3-aminoperacrylic acid ⇌ (Z)-3-aminoacrylate  (intracellular)
   Genes: ECs1256

83. Ureidoacrylate amidohydrolase (MNXR19157_i), EC 3.5.1.110
   H2O + (Z)-3-ureidoacrylate ⇌ H(+) + (Z)-3-aminoacrylate + carbamate  (intracellular)
   Genes: ECs1257

84. 5,6-Dihydrothymine:NAD+ oxidoreductase (MNXR9422_i), EC 1.3.1.1
   H(+) + NADH(2-) + thymine ⇌ 5,6-dihydrothymine + NAD(+)  (intracellular)
   Genes: MetaCyc_GJFA_2988_MONOMER

85. 5,6-Dihydrothymine amidohydrolase (MNXR55230_i), EC 3.5.2.2
   H2O + 5,6-dihydrothymine ⇌ H(+) + 3-ureido-isobutyrate  (intracellular)
   Genes: ECs3746 or MetaCyc_GJFA_3713_MONOMER

86. 5,6-Dihydrothymine:NADP+ oxidoreductase (MNXR1811_i), EC 1.3.1.2
   H(+) + thymine + NADPH ⇌ NADP(+) + 5,6-dihydrothymine  (intracellular)
   Genes: MetaCyc_GJFA_2988_MONOMER

87. UDP-glucose glucophosphohydrolase (MNXR39729_i), EC 3.6.1.45, 3.6.1.8, 3.6.1.9
   H2O + UDP-D-glucose(2-) ⇌ 2 H(+) + UMP(2-) + alpha-D-glucose 1-phosphate(2-)  (intracellular)
   Genes: ECs3641

88. UDP phosphohydrolase (MNXR55754_i), EC 3.1.3.31, 3.6.1.15, 3.6.1.22, 3.6.1.42, 3.6.1.5, 3.6.1.6, 3.6.1.9, 3.6.4.9
   UDP + H2O ⇌ H(+) + UMP(2-) + phosphate  (intracellular)

89. ATP:pseudouridine 5'-phosphotransferase (MNXR8046_i), EC 2.7.1.83
   H(+) + pseudouridine 5'-phosphate(2-) + ADP ⇌ ATP + pseudouridine  (intracellular)
   Genes: ECs3058

90. 2',3'-Cyclic UMP 3'-nucleotidohydrolase (MNXR34_i), EC 3.1.4.16
   H2O + 2',3'-cyclic UMP ⇌ H(+) + 3'-UMP  (intracellular)
   Genes: ECs5191

91. 2',3'-Cyclic CMP 3'-nucleotidohydrolase (MNXR35_i), EC 3.1.4.16
   H2O + 2',3'-cyclic CMP ⇌ H(+) + 3'-CMP  (intracellular)
   Genes: ECs5191

92. ATP:CDP phosphotransferase (MNXR55760_i), EC 2.7.4.3, 2.7.4.6
   H(+) + CDP + ATP ⇌ CTP(3-) + ADP  (intracellular)
   Genes: ECs3380 or MetaCyc_GJFA_3343_MONOMER

93. CTP phosphohydrolase (MNXR55788_i), EC 3.1.3.2, 3.1.3.8, 3.1.4.16, 3.1.4.37, 3.6.1.15, 3.6.1.28, 3.6.1.3, 3.6.1.5, 3.6.1.6, 3.6.1.9, 3.6.3.44, 3.6.4.1, 3.6.4.12, 3.6.4.13, 3.6.4.2, 3.6.4.8, 3.6.4.9
   H2O + CTP(3-) ⇌ H(+) + CDP + phosphate  (intracellular)

94. ATP:CMP phosphotransferase (MNXR55182_i), EC 2.7.4.14, 2.7.4.25, 2.7.4.3
   CDP + ADP ⇌ ATP + CMP  (intracellular)
   Genes: ECs0993 or MetaCyc_GJFA_991_MONOMER

95. CDP phosphohydrolase (MNXR59079_i), EC 3.1.3.2, 3.1.3.31, 3.1.4.16, 3.1.4.37, 3.6.1.15, 3.6.1.5, 3.6.1.6, 3.6.1.9, 3.6.4.9
   H2O + CDP ⇌ H(+) + CMP + phosphate  (intracellular)

Genes: ECs3117, ECs3118, ECs3538, ECs3539, MetaCyc_GJFA_3069_MONOMER, MetaCyc_GJFA_3070_MONOMER, MetaCyc_GJFA_3502_MONOMER, MetaCyc_GJFA_3503_MONOMER, ECs0173, ECs0993, MetaCyc_GJFA_171_MONOMER, MetaCyc_GJFA_991_MONOMER, ECs0035, ECs0036, MetaCyc_GJFA_33_MONOMER, MetaCyc_GJFA_34_MONOMER, ECs5221, ECs5222, MetaCyc_GJFA_3710_MONOMER, MetaCyc_GJFA_5231_MONOMER, MetaCyc_GJFA_5232_MONOMER, ECs1440, MetaCyc_GJFA_1426_MONOMER, ECs1029, MetaCyc_GJFA_1025_MONOMER, ECs4517, MetaCyc_GJFA_4484_MONOMER, ECs4045, ECs4160, ECs4524, ECs4910, ECs4911, ECs3380, ECs2872, ECs3640, MetaCyc_GJFA_3603_MONOMER, ECs3360, MetaCyc_GJFA_3322_MONOMER, ECs2873, MetaCyc_GJFA_2836_MONOMER, ECs0533, ECs3175, ECs3598, ECs5332, ECs4761, MetaCyc_GJFA_4743_MONOMER, ECs3746, MetaCyc_GJFA_3713_MONOMER, MetaCyc_GJFA_3343_MONOMER, ECs3035, MetaCyc_GJFA_2984_MONOMER, ECs0390, MetaCyc_GJFA_384_MONOMER, ECs3054, ECs0973, MetaCyc_GJFA_971_MONOMER, ECs5215, MetaCyc_GJFA_2835_MONOMER, ECs0186, ECs0211, ECs0523, ECs0678, ECs1477, ECs2552, ECs4636, ECs4786, ECs5236, ECs5330, ECs4515, ECs3830, MetaCyc_GJFA_4482_MONOMER, ECs1476, ECs1740, MetaCyc_GJFA_1724_MONOMER, ECs5343, ECs5341, MetaCyc_GJFA_5353_MONOMER, ECs3684, MetaCyc_GJFA_3652_MONOMER, MetaCyc_GJFA_1462_MONOMER, ECs3058, ECs1854, MetaCyc_GJFA_1829_MONOMER, ECs3641, ECs5191, MetaCyc_GJFA_2438_MONOMER, ECs1253, ECs1258, MetaCyc_GJFA_1251_MONOMER, ECs1257, MetaCyc_GJFA_1250_MONOMER, ECs2148, ECs1254, MetaCyc_GJFA_1247_MONOMER, ECs1256, ECs1255, ECs3057, MetaCyc_GJFA_2988_MONOMER